One subsystem of AGORA2 Escherichia coli KTE14, a genome-scale metabolic model of Escherichia coli KTE14, version 2.01: 6 reactions and 5 genes.

1. UDP-apiose:apigenin 7-O-beta-D-glucoside 2-O-beta-D-apiofuranosyltransferase
   Apigenin 7-O-beta-D-glucoside + UDP-apiose <-> Apigenin 7-O-[beta-D-apiosyl-(1->2)-beta-D-glucoside] + H+ + UDP  (cytosol)
   Genes: WCS_RS07380

2. ATP:L-arabinose 1-phosphotransferase
   L-arabinose + ATP <-> ADP + beta-L-Arabinose 1-phosphate  (cytosol)
   Genes: WP_000144073.1 or WCS_RS11235

3. a-galactosidase (melibiose), EC 3.2.1.22
   H2O + Melibiose -> D-Galactose + D-glucose  (cytosol)
   Genes: WCS_RS10170
   MetaNetX MNXR93706

4. a-galactosidase (stachyose), EC 3.2.1.22
   H2O + Stachyose <-> D-Galactose + Raffinose  (cytosol)
   Genes: WCS_RS10170
   MetaNetX MNXR35877

5. Raffinose galactohydrolase, EC 3.2.1.22
   H2O + Raffinose -> D-Galactose + Sucrose  (cytosol)
   Genes: WCS_RS10170
   MetaNetX MNXR32322

6. sucrose hydrolyzing enzyme, EC 3.2.1.26
   H2O + Sucrose -> D-Fructose + D-glucose  (cytosol)
   Genes: WCS_RS05400
   MetaNetX MNXR93687

Genes: WCS_RS07380, WP_000144073.1, WCS_RS11235, WCS_RS10170, WCS_RS05400

Subsystem: Plant polysaccharide degradation